Biosynthesis of siderophore group nonribosomal peptides in Blattabacterium sp. (Mastotermes darwiniensis) str. MADAR
Subsystem of Path2Models BMID000000141697, a genome-scale metabolic model of Blattabacterium sp. (Mastotermes darwiniensis) str. MADAR. It holds 1 reaction and 1 gene.
The model assigns no subsystems; reactions are grouped by the KEGG pathway of their KEGG reaction, so a group may be only a fragment of its pathway. Arrows are two-way because the pipeline did not curate directions.

reaction | equation | compartment | EC | gene rule | PMID
MNXR3070_i: chorismate hydroxymutase | chorismate(2-) <-> isochorismate(2-) | intracellular | 5.4.4.2, 5.4.99.6 | MADAR_421 | -